Path2Models BMID000000141257: Ubiquinone and other terpenoid-quinone biosynthesis
Organism: Bacillus thuringiensis (strain BMB171)
19 reactions and 23 genes.
The model assigns no subsystems; reactions are grouped by the KEGG pathway of their KEGG reaction, so a group may be only a fragment of its pathway. Arrows are two-way because the pipeline did not curate directions.

1. 4-(2-carboxyphenyl)-4-oxobutanoyl-CoA dehydratase (cyclizing), EC 4.1.3.36
   H2O + 1,4-dihydroxy-2-naphthoyl-CoA(4-) <-> H(+) + 4-(2'-carboxyphenyl)-4-oxobutyryl-CoA  (intracellular)
   Genes: BMB171_C4492 or MetaCyc_GJBQ_4611_MONOMER

2. O-Succinylbenzoate:CoA ligase (AMP-forming), EC 6.2.1.26
   diphosphate(3-) + AMP + 4-(2'-carboxyphenyl)-4-oxobutyryl-CoA <-> CoA + 2-succinatobenzoate + ATP  (intracellular)
   Genes: BMB171_C4491 or MetaCyc_GJBQ_4610_MONOMER

3. (1R,6R)-6-hydroxy-2-succinylcyclohexa-2,4-diene-1-carboxylate hydrolyase (2-succinylbenzoate-forming), EC 4.2.1.113
   2-succinatobenzoate + H2O <-> (1R,6R)-2-(3-carboxylatopropanoyl)-6-hydroxycyclohexa-2,4-diene-1-carboxylate  (intracellular)
   Genes: BMB171_C4490 or MetaCyc_GJBQ_4613_MONOMER

4. 2-succinyl-6-hydroxy-2,4-cyclohexadiene-1-carboxylate synthase, EC 4.2.99.20
   (1R,6R)-2-(3-carboxylatopropanoyl)-6-hydroxycyclohexa-2,4-diene-1-carboxylate + pyruvate <-> 2-succinyl-5-enolpyruvyl-6-hydroxy-3-cyclohexene-1-carboxylate  (intracellular)
   Genes: BMB171_C4493 or MetaCyc_GJBQ_4613_MONOMER

5. 2-succinyl-5-enolpyruvyl-6-hydroxy-3-cyclohexene-1-carboxylate synthase, EC 2.2.1.9
   H(+) + 2-oxoglutarate + isochorismate(2-) <-> CO(2) + 2-succinyl-5-enolpyruvyl-6-hydroxy-3-cyclohexene-1-carboxylate  (intracellular)
   Genes: BMB171_C4494 or MetaCyc_GJBQ_4613_MONOMER

6. 4-Hydroxyphenylpyruvate:oxygen oxidoreductase (hydroxylating,decarboxylating), EC 1.13.11.27
   CO(2) + homogentisate <-> 3-(4-hydroxyphenyl)pyruvate + dioxygen  (intracellular)
   Genes: BMB171_C0214 or MetaCyc_GJBQ_252_MONOMER

7. L-tyrosine:2-oxoglutarate aminotransferase, EC 2.6.1.1, 2.6.1.5, 2.6.1.57, 2.6.1.9
   2-oxoglutarate + L-tyrosine zwitterion <-> 3-(4-hydroxyphenyl)pyruvate + L-glutamate  (intracellular)
   Genes: BMB171_C1377 or BMB171_C1351 or BMB171_C2647

8. 2-polyprenylphenol,NADPH:oxygen oxidoreductase (6-hydroxylating)
   H2O + NADP(+) + 2-Polyprenyl-6-hydroxyphenol <-> H(+) + dioxygen + 2-Polyprenylphenol + NADPH  (intracellular)
   Genes: BMB171_C1897

9. R04987, EC 1.14.13.-
   3-(all-trans-octaprenyl)benzene-1,2-diol + H2O + NADP(+) <-> H(+) + 2-octaprenylphenol + dioxygen + NADPH  (intracellular)
   Genes: BMB171_C1897

10. all-trans-polyprenyl diphosphate:1,4-dihydroxy-2-naphthoate polyprenyltransferase, EC 2.5.1.74
   1,4-dihydroxy-2-naphthoate + all-trans-Octaprenyl diphosphate <-> diphosphate(3-) + CO(2) + 2-Demethylmenaquinone  (intracellular)
   Genes: BMB171_C2859 or BMB171_C4496

11. S-adenosyl-L-methione:demethylmenaquinone methyltransferase, EC 2.1.1.163
   H(+) + S-adenosyl-L-homocysteine + Menaquinone <-> S-adenosyl-L-methionine + 2-Demethylmenaquinone  (intracellular)
   Genes: BMB171_C1346

12. R06859, EC 2.1.1.163
   H(+) + Phylloquinone + S-adenosyl-L-homocysteine <-> S-adenosyl-L-methionine + demethylphylloquinone  (intracellular)
   Genes: BMB171_C1346

13. R06858, EC 2.5.1.-
   1,4-dihydroxy-2-naphthoate + Phytyl diphosphate <-> diphosphate(3-) + CO(2) + demethylphylloquinone  (intracellular)
   Genes: BMB171_C2859 or BMB171_C4496

14. R08774, EC 2.1.1.201
   S-adenosyl-L-homocysteine + 2-Polyprenyl-3-methyl-6-methoxy-1,4-benzoquinone <-> S-adenosyl-L-methionine + 2-Polyprenyl-6-methoxy-1,4-benzoquinone  (intracellular)
   Genes: BMB171_C1346

15. methyltransferase, EC 2.1.1.163, 2.1.1.201
   H(+) + S-adenosyl-L-homocysteine + 2-Octaprenyl-3-methyl-6-methoxy-1,4-benzoquinone <-> S-adenosyl-L-methionine + 6-methoxy-2-octaprenyl-1,4-benzoquinone  (intracellular)
   Genes: BMB171_C1346

16. chorismate hydroxymutase, EC 5.4.4.2, 5.4.99.6
   chorismate(2-) <-> isochorismate(2-)  (intracellular)
   Genes: BMB171_C2074 or BMB171_C4495 or MetaCyc_GJBQ_2187_MONOMER or MetaCyc_GJBQ_4614_MONOMER

17. NADH:menaquinone oxidoreductase, EC 1.6.5.2
   H(+) + NADH(2-) + Menaquinone <-> NAD(+) + Menaquinol  (intracellular)
   Genes: BMB171_C2985 or BMB171_C4569

18. NADH:phylloquinone oxidoreductase, EC 1.6.5.2
   H(+) + NADH(2-) + Phylloquinone <-> phyllohydroquinone + NAD(+)  (intracellular)
   Genes: BMB171_C2985 or BMB171_C4569

19. 1,4-dihydroxy-2-naphthoyl-CoA hydrolase, EC 3.1.2.28
   H2O + 1,4-dihydroxy-2-naphthoyl-CoA(4-) <-> H(+) + CoA + 1,4-dihydroxy-2-naphthoate  (intracellular)